A KEGG organism pathway
Organism: Pseudophryne corroboree (corroboree frog) (Eukaryotes > Animals > Amphibians > Anura)
Projected from a reference pathway through KEGG orthologs, so not all of it need apply to this organism.

## Reaction sequence 1
(1) alpha-D-Glucose => alpha-D-Glucose 6-phosphate. ATP + alpha-D-Glucose <=> ADP + alpha-D-Glucose 6-phosphate (R01786, EC 2.7.1.1, 2.7.1.2). Catalysed by hexokinase: 134936833, 135058077; glucokinase: GCK (134936714).
(2) alpha-D-Glucose 6-phosphate => D-Glucose 1-phosphate. D-Glucose 1-phosphate <=> alpha-D-Glucose 6-phosphate (R00959, EC 5.4.2.2). Catalysed by phosphoglucomutase / phosphopentomutase: PGM2 (134927643).
(3) D-Glucose 1-phosphate => UDP-glucose. UTP + D-Glucose 1-phosphate <=> Diphosphate + UDP-glucose (R00289, EC 2.7.7.9). Catalysed by UTP--glucose-1-phosphate uridylyltransferase: UGP2 (134910433).

## Reaction sequence 2
(1) D-Mannose => D-Mannose 6-phosphate. ATP + D-Mannose <=> ADP + D-Mannose 6-phosphate (R01326, EC 2.7.1.1). Catalysed by hexokinase: 134936833, 135058077.
(2) D-Mannose 6-phosphate <=> D-Mannose 1-phosphate (R01818, EC 5.4.2.8). Catalysed by phosphomannomutase: PMM2 (134945153), PMM1 (134958099).
(3) D-Mannose 1-phosphate => GDP-mannose. GTP + D-Mannose 1-phosphate <=> Diphosphate + GDP-mannose (R00885, EC 2.7.7.13). Catalysed by mannose-1-phosphate guanylyltransferase: GMPPA (134944916), GMPPB (134958697).

## Reaction sequence 3
(1) GDP-mannose => GDP-4-dehydro-6-deoxy-D-mannose. GDP-mannose <=> GDP-4-dehydro-6-deoxy-D-mannose + H2O (R00888, EC 4.2.1.47). Catalysed by GDPmannose 4,6-dehydratase: GMDS (134927923).
(2) GDP-4-dehydro-6-deoxy-D-mannose => GDP-L-fucose. GDP-L-fucose + NADP+ <=> GDP-4-dehydro-6-deoxy-D-mannose + NADPH + H+ (R05692, EC 1.1.1.271). Catalysed by GDP-L-fucose synthase: GFUS (134927110).

## Reaction sequence 4 (genes listed for only part of it)
(1) UDP-N-acetyl-alpha-D-glucosamine => N-Acetyl-D-mannosamine. UDP-N-acetyl-alpha-D-glucosamine + H2O <=> N-Acetyl-D-mannosamine + UDP (R00414, EC 3.2.1.183). Catalysed by bifunctional UDP-N-acetylglucosamine 2-epimerase / N-acetylmannosamine kinase: GNE (134905341).
(2) N-Acetyl-D-mannosamine => N-Acetyl-D-mannosamine 6-phosphate. ATP + N-Acetyl-D-mannosamine <=> ADP + N-Acetyl-D-mannosamine 6-phosphate (R02705, EC 2.7.1.60). Catalysed by bifunctional UDP-N-acetylglucosamine 2-epimerase / N-acetylmannosamine kinase: GNE.
(3) N-Acetyl-D-mannosamine 6-phosphate => N-Acetylneuraminate 9-phosphate. N-Acetylneuraminate 9-phosphate + Orthophosphate <=> N-Acetyl-D-mannosamine 6-phosphate + Phosphoenolpyruvate + H2O (R04435, EC 2.5.1.56, 2.5.1.57). Catalysed by sialic acid synthase: NANS (134905454).
(4) N-Acetylneuraminate 9-phosphate => N-Acetylneuraminate. Reaction R01805. No gene is listed for this step.
(5) N-Acetylneuraminate <=> CMP-N-acetylneuraminate. Reaction R01117. No gene is listed for this step.
(6) CMP-N-acetylneuraminate <=> CMP-N-glycoloylneuraminate. CMP-N-acetylneuraminate + 2 Ferrocytochrome b5 + Oxygen + 2 H+ <=> CMP-N-glycoloylneuraminate + 2 Ferricytochrome b5 + H2O (R01115, EC 1.14.18.2). Catalysed by CMP-N-acetylneuraminate monooxygenase: 134929630.

## Reaction sequence 5 (genes listed for only part of it)
(1) D-Fructose 6-phosphate => D-Glucosamine 6-phosphate. L-Glutamine + D-Fructose 6-phosphate <=> L-Glutamate + D-Glucosamine 6-phosphate (R00768, EC 2.6.1.16). Catalysed by glutamine---fructose-6-phosphate transaminase (isomerizing): 134936804.
(2) D-Glucosamine 6-phosphate => N-Acetyl-D-glucosamine 6-phosphate. Acetyl-CoA + D-Glucosamine 6-phosphate <=> CoA + N-Acetyl-D-glucosamine 6-phosphate (R02058, EC 2.3.1.4). Catalysed by glucosamine-phosphate N-acetyltransferase: GNPNAT1 (134981156).
(3) N-Acetyl-D-glucosamine 6-phosphate => N-Acetyl-alpha-D-glucosamine 1-phosphate. Reaction R08193. No gene is listed for this step.
(4) N-Acetyl-alpha-D-glucosamine 1-phosphate => UDP-N-acetyl-alpha-D-glucosamine. UTP + N-Acetyl-alpha-D-glucosamine 1-phosphate <=> Diphosphate + UDP-N-acetyl-alpha-D-glucosamine (R00416, EC 2.7.7.23). Catalysed by UDP-N-acetylglucosamine/UDP-N-acetylgalactosamine diphosphorylase: UAP1 (134957834).

## Reaction sequence 6 (genes listed for only part of it)
(1) UDP-glucose => UDP-glucuronate. UDP-glucose + H2O + 2 NAD+ <=> UDP-glucuronate + 2 NADH + 2 H+ (R00286, EC 1.1.1.22). Catalysed by UDPglucose 6-dehydrogenase: UGDH (134927809), 134933530.
(2) UDP-glucuronate => UDP-D-xylose. UDP-glucuronate <=> UDP-D-xylose + CO2 (R01384, EC 4.1.1.35). Catalysed by UDP-glucuronate decarboxylase: UXS1 (135028722).
(3) UDP-D-xylose <=> UDP-L-arabinose. Reaction R01473. No gene is listed for this step.

## Further reactions
- N-Acetyl-alpha-D-galactosamine 1-phosphate => UDP-N-acetyl-D-galactosamine. UTP + N-Acetyl-alpha-D-galactosamine 1-phosphate <=> Diphosphate + UDP-N-acetyl-D-galactosamine (R10183, EC 2.7.7.83). Catalysed by UDP-N-acetylglucosamine/UDP-N-acetylgalactosamine diphosphorylase: UAP1.
- D-Mannose 6-phosphate => 3-Deoxy-D-glycero-D-galacto-non-2-ulopyranosonate 9-phosphate. Phosphoenolpyruvate + D-Mannose 6-phosphate + H2O <=> 3-Deoxy-D-glycero-D-galacto-non-2-ulopyranosonate 9-phosphate + Orthophosphate (R11439, EC 2.5.1.132). Catalysed by sialic acid synthase: NANS.
- D-Glucuronate => D-Glucuronate 1-phosphate. ATP + D-Glucuronate <=> ADP + D-Glucuronate 1-phosphate (R01476, EC 2.7.1.43). Catalysed by glucuronokinase: 134966741.
- UDP-glucose <=> UDP-alpha-D-galactose (R00291, EC 5.1.3.2). Catalysed by UDP-glucose 4-epimerase: GALE (135032599).
- alpha-D-Glucose 6-phosphate <=> D-Fructose 6-phosphate (R13199, EC 5.3.1.9). Catalysed by glucose-6-phosphate isomerase: 134969796.
- D-Fructose => D-Fructose 6-phosphate. ATP + D-Fructose <=> ADP + D-Fructose 6-phosphate (R00760, EC 2.7.1.1). Catalysed by hexokinase: 134936833, 135058077.
- D-Glucosamine => D-Glucosamine 6-phosphate. ATP + D-Glucosamine <=> ADP + D-Glucosamine 6-phosphate (R01961, EC 2.7.1.1). Catalysed by hexokinase: 134936833, 135058077.
- N-Acetyl-D-galactosamine => N-Acetyl-alpha-D-galactosamine 1-phosphate. N-Acetyl-D-galactosamine + ATP <=> N-Acetyl-alpha-D-galactosamine 1-phosphate + ADP (R08967, EC 2.7.1.157). Catalysed by N-acetylgalactosamine kinase: GALK2 (134932023).

This pathway is Biosynthesis of nucleotide sugars - Pseudophryne corroboree (corroboree frog).
KEGG pathway pcob01250
Class: Pathway map

## Modules complete in this genome
- UDP-Glc biosynthesis, Glc => UDP-Glc (M00549)
- GDP-L-Fuc biosynthesis, GDP-Man => GDP-L-Fuc (M01016)
- GDP-Man biosynthesis, Man => GDP-Man (M01015)
- GDP-Man biosynthesis, Fru-6P => GDP-Man (M01000)
